AGORA2 Citrobacter freundii 4 7 47CFAA: Beta-alanine metabolism
Organism: Citrobacter freundii 4 7 47CFAA
9 reactions and 19 genes.

1. Aspartate 1-Decarboxylase (ASP1DC), EC 4.1.1.11, 4.1.1.15
   L-aspartate + proton => beta-alanine + Carbon dioxide  (cytosol)
   Genes: 742730.3.1768.peg
   Rhea 19500; KEGG R00489; MetaNetX MNXR96077

2. beta-Alanyl-N(pai)-methyl-L-histidine hydrolase (BAMHH)
   Anserine + Water <=> 3-Methylhistidine + beta-alanine  (cytosol)
   Genes: WP_003828891.1

3. N-(D-1-carboxyethyl)-beta-alanine:NAD+ oxidoreductase(beta-alanine-forming) (CEBALAOR)
   beta-Alanopine + Water + Nicotinamide adenine dinucleotide <=> beta-alanine + proton + Nicotinamide adenine dinucleotide - reduced + Pyruvate  (cytosol)
   Genes: HMPREF9428_RS14395 or WP_032932534.1

4. N-Acetyl-beta-alanine amidohydrolase (NABALAAH)
   Water + N-Acetyl-beta-alanine <=> Acetate + beta-alanine  (cytosol)
   Genes: WP_003831339.1 or HMPREF9428_RS09820

5. beta-Alanyl-CoA cmmonia-lyase (BACOAAL)
   beta-Alanyl-CoA <=> proton + Ammonium + acryloyl-CoA(4-)  (cytosol)
   Genes: HMPREF9428_RS23510 or WP_003825132.1

6. Beta-Aminopropion Aldehyde:NAD+ Oxidoreductase (BAMPPALDOX)
   beta-Aminopropion aldehyde + Water + Nicotinamide adenine dinucleotide => beta-alanine + 2 proton + Nicotinamide adenine dinucleotide - reduced  (cytosol)
   Genes: (gapA or WP_003827344.1 or WP_003833186.1 or WP_003835050.1) or HMPREF9428_RS05205
   MetaNetX MNXR95891

7. Spermidine: (Acceptor) Oxidoreductase (SPMDOX)
   Water + O2 + Spermidine => trimethylenediaminium + 4-Aminobutanal + Hydrogen peroxide  (cytosol)
   Genes: WP_003832706.1
   MetaNetX MNXR104481

8. Aminobutyraldehyde Dehydrogenase (ABUTD), EC 1.2.1.-, 1.2.1.19, 1.2.1.3
   4-Aminobutanal + Water + Nicotinamide adenine dinucleotide => 4-Aminobutanoate + 2 proton + Nicotinamide adenine dinucleotide - reduced  (cytosol)
   Genes: (WP_003827344.1 or gapA or WP_003835050.1 or WP_003833186.1) or (HMPREF9428_RS05380 or HMPREF9428_RS06610) or (WP_003834801.1 or WP_003827614.1 or HMPREF9428_RS17810) or HMPREF9428_RS05205
   Rhea 19108; KEGG R02549; MetaNetX MNXR95191

9. 4-Aminobutyraldehyde:nad[c]+ oxidoreductase (ABUTR), EC 1.2.1.3
   4-Aminobutanal + Water + Nicotinamide adenine dinucleotide phosphate <=> 4-Aminobutanoate + 2 proton + Nicotinamide adenine dinucleotide phosphate - reduced  (cytosol)
   Genes: gapA or WP_003827344.1 or WP_003835050.1 or WP_003833186.1
   MetaNetX MNXR14923

Genes: WP_003827344.1, gapA, WP_003835050.1, WP_003833186.1, HMPREF9428_RS05380, HMPREF9428_RS06610, WP_003834801.1, WP_003827614.1, HMPREF9428_RS17810, HMPREF9428_RS05205, 742730.3.1768.peg, HMPREF9428_RS23510, WP_003825132.1, WP_003828891.1, HMPREF9428_RS14395, WP_032932534.1, WP_003831339.1, HMPREF9428_RS09820, WP_003832706.1